Steroid metabolism in Bacillus cereus VD166
Subsystem of AGORA2 Bacillus cereus VD166, a genome-scale metabolic model of Bacillus cereus VD166, version 2.01. It holds 4 reactions and 4 genes.

1. Acetyl-CoA:cortisol O-acetyltransferase (ACCOACORAT)
   Acetyl-CoA + cortisol ⇌ CoA + Hydrocortisone acetate  (cytosol)
   Genes: WP_000476497.1

2. 3alpha,7alpha,24-trihydroxy-5beta-cholestanoyl-CoA oxidoreductase (NAD) (CE5166OR)
   25(S)-trihydroxycoprostanoyl-CoA + NAD+ ⇌ 3a,7a-Dihydroxy-5b-24-oxocholestanoyl-CoA + H+ + NADH  (cytosol)
   Genes: IK9_RS21140

3. cholesterol ester acylhydrolase (CHEAH)
   H2O + cholesterol ester ⇌ R total 2 position + cholesterol + H+  (cytosol)
   Genes: IK9_RS11965

4. ergosterol:NADP+ D24(241)-oxidoreductase (ERGTLOR)
   Ergosterol + NADP+ ⇌ Ergosta-5,7,22,24,(28)-tetraen-3beta-ol + H+ + NADPH  (cytosol)
   Genes: WP_000008031.1

Genes: WP_000476497.1, IK9_RS21140, IK9_RS11965, WP_000008031.1